Biosynthesis of siderophore group nonribosomal peptides in Dinoroseobacter shibae (strain DFL 12)
Subsystem of Path2Models BMID000000140832, a genome-scale metabolic model of Dinoroseobacter shibae (strain DFL 12). It holds 1 reaction and 1 gene.
The model assigns no subsystems; reactions are grouped by the KEGG pathway of their KEGG reaction, so a group may be only a fragment of its pathway. Arrows are two-way because the pipeline did not curate directions.

1. isochorismate pyruvate-lyase (salicylate-forming), EC 4.2.99.21
   pyruvate + salicylate <=> isochorismate(2-)  (intracellular)
   Genes: Dshi_1284